AGORA2 Alistipes nov ERR2221210: Vitamin B2 metabolism
Organism: Alistipes nov ERR2221210
9 reactions and 9 genes.

reaction | equation | compartment | EC | gene rule | PMID
DB4PS: 3,4-Dihydroxy-2-butanone-4-phosphate synthase | D-ribulose 5-phosphate(2-) => 3,4-dihydroxy-2-butanone 4-phosphate + Formate + proton | cytosol | 4.1.99.12 | ERR2221210.contigs.RAST.CDS.1679 and ERR2221210.contigs.RAST.CDS.1679 | -
RBFSa: riboflavin synthase | 4-(1-D-Ribitylamino)-5-aminouracil + 3,4-dihydroxy-2-butanone 4-phosphate => 6,7-Dimethyl-8-(1-D-ribityl)lumazine + 2 Water + hydrogenphosphate | cytosol | 2.5.1.9 | ERR2221210.contigs.RAST.CDS.433 | -
RBFSb: riboflavin synthase | 2 6,7-Dimethyl-8-(1-D-ribityl)lumazine => 4-(1-D-Ribitylamino)-5-aminouracil + Riboflavin | cytosol | 2.5.1.9 | ERR2221210.contigs.RAST.CDS.1091 | -
RBFK: Riboflavin Kinase | ATP + Riboflavin => ADP + FMN + proton | cytosol | 2.7.1.26 | (ERR2221210.contigs.RAST.CDS.557 or ERR2221210.contigs.RAST.CDS.799) and (ERR2221210.contigs.RAST.CDS.799 or ERR2221210.contigs.RAST.CDS.557) | -
FMNAT: FMN Adenylyltransferase | ATP + FMN + proton => Flavin adenine dinucleotide oxidized + Diphosphate | cytosol | 2.7.7.2 | (ERR2221210.contigs.RAST.CDS.799 or ERR2221210.contigs.RAST.CDS.557) and (ERR2221210.contigs.RAST.CDS.799 or ERR2221210.contigs.RAST.CDS.557) | -
GTPCII: GTP cyclohydrolase II | GTP + 3 Water => 2,5-Diamino-6-hydroxy-4-(5-phosphoribosylamino)-pyrimidine + Formate + 2 proton + Diphosphate | cytosol | 3.5.4.25 | ERR2221210.contigs.RAST.CDS.1679 | -
DHPPDA: diaminohydroxyphosphoribosylaminopyrimidine deaminase | 2,5-Diamino-6-hydroxy-4-(5-phosphoribosylamino)-pyrimidine + Water + proton => 5-Amino-6-(5-phosphoribosylamino)uracil + Ammonium | cytosol | 3.5.4.26 | ERR2221210.contigs.RAST.CDS.1552 | -
GTPDPK: GTP diphosphokinase | ATP + GTP => AMP + Guanosine 3-diphosphate 5-triphosphate + proton | cytosol | 2.7.6.5 | ERR2221210.contigs.RAST.CDS.1459 or ERR2221210.contigs.RAST.CDS.1747 | -
NTD5_a: 5-Nucleotidase (dTMP) | Water + NMN => hydrogenphosphate + N-Ribosylnicotinamide | cytosol | 3.1.3.35, 3.1.3.5, 3.1.3.89 | ERR2221210.contigs.RAST.CDS.457 | -